Path2Models BMID000000140472: Terpenoid backbone biosynthesis
Organism: Staphylococcus aureus (strain USA300 / TCH1516)
14 reactions and 13 genes.
The model assigns no subsystems; reactions are grouped by the KEGG pathway of their KEGG reaction, so a group may be only a fragment of its pathway. Arrows are two-way because the pipeline did not curate directions.

1. acetyl-CoA:acetoacetyl-CoA C-acetyltransferase (thioester-hydrolysing, carboxymethyl-forming) (MNXR2982_i), EC 2.3.3.10, 4.1.3.5
   H(+) + CoA + (3S)-3-hydroxy-3-methylglutaryl-CoA(5-) <-> acetoacetyl-CoA(4-) + H2O + acetyl-CoA(4-)  (intracellular)
   Genes: USA300HOU_2540

2. Acetyl-CoA:acetyl-CoA C-acetyltransferase (MNXR341_i), EC 2.3.1.16, 2.3.1.9
   CoA + acetoacetyl-CoA(4-) <-> 2 acetyl-CoA(4-)  (intracellular)
   Genes: USA300HOU_0375 or USA300HOU_0569

3. (R)-Mevalonate:NAD+ oxidoreductase (CoA-acetylating) (MNXR14942_i), EC 1.1.1.88
   2 H(+) + 2 NADH(2-) + (3S)-3-hydroxy-3-methylglutaryl-CoA(5-) <-> CoA + (R)-mevalonate + 2 NAD(+)  (intracellular)
   Genes: USA300HOU_2539

4. ATP:(R)-mevalonate 5-phosphotransferase (MNXR3507_i), EC 2.7.1.36
   H(+) + (R)-5-phosphonatomevalonate(3-) + ADP <-> ATP + (R)-mevalonate  (intracellular)
   Genes: USA300HOU_0583

5. (R)-Mevalonate:NADP+ oxidoreductase (CoA acylating) (MNXR2981_i), EC 1.1.1.34
   2 H(+) + (3S)-3-hydroxy-3-methylglutaryl-CoA(5-) + 2 NADPH <-> CoA + (R)-mevalonate + 2 NADP(+)  (intracellular)
   Genes: USA300HOU_2539

6. Isopentenyl-diphosphate delta3-delta2-isomerase (MNXR55657_i), EC 5.3.3.2
   Dimethylallyl diphosphate <-> Isopentenyl diphosphate  (intracellular)
   Genes: USA300HOU_2327

7. ATP:(R)-5-diphosphomevalonate carboxy-lyase (adding ATP; isopentenyl-diphosphate-forming) (MNXR55296_i), EC 4.1.1.33
   H(+) + CO(2) + ADP + Isopentenyl diphosphate + phosphate <-> ATP + (R)-Mevalonate-5-diphosphate  (intracellular)
   Genes: USA300HOU_0584

8. ATP:(R)-5-phosphomevalonate phosphotransferase (MNXR55839_i), EC 2.7.4.2
   (R)-Mevalonate-5-diphosphate + ADP <-> H(+) + ATP + (R)-5-phosphonatomevalonate(3-)  (intracellular)
   Genes: USA300HOU_0585

9. GPPSYN-RXN (MNXR55238_i), EC 2.5.1.1, 2.5.1.10, 2.5.1.29
   Dimethylallyl diphosphate + Isopentenyl diphosphate <-> Geranyl diphosphate + diphosphate(3-)  (intracellular)
   Genes: USA300HOU_1523

10. Geranyl-diphosphate:isopentenyl-diphosphate geranyltrans-transferase (MNXR55607_i), EC 2.5.1.1, 2.5.1.10, 2.5.1.29
   Geranyl diphosphate + Isopentenyl diphosphate <-> diphosphate(3-) + Farnesyl diphosphate  (intracellular)
   Genes: USA300HOU_1523

11. (2E,6E)-farnesyl-diphosphate:isopentenyl-diphosphate cistransferase (adding 8 isopentenyl units) (MNXR55990_i), EC 2.5.1.31
   Farnesyl diphosphate + 8 Isopentenyl diphosphate <-> 8 diphosphate(3-) + Undecaprenyl diphosphate  (intracellular)
   Genes: USA300HOU_1192

12. CTP: 2-C-Methyl-D-erythritol 4-phosphate cytidylyltransferase (MNXR3483_i), EC 2.7.7.60
   H(+) + diphosphate(3-) + 4-CDP-2-C-methyl-D-erythritol(2-) <-> H(+) + 2-C-methyl-D-erythritol 4-phosphate(2-) + CTP(3-)  (intracellular)
   Genes: USA300HOU_0262 or USA300HOU_0266

13. trans,trans-Farnesyl-diphosphate:isopentenyl-diphosphate farnesyltranstransferase (MNXR55435_i), EC 2.5.1.29
   Farnesyl diphosphate + Isopentenyl diphosphate <-> diphosphate(3-) + Geranylgeranyl diphosphate  (intracellular)
   Genes: USA300HOU_1523

14. (2E,6E)-farnesyl-diphosphate:isopentenyl-diphosphate farnesyltranstransferase (adding 4 isopentenyl units) (MNXR57009_i), EC 2.5.1.30
   Farnesyl diphosphate + 4 Isopentenyl diphosphate <-> 4 diphosphate(3-) + all-trans-Heptaprenyl diphosphate  (intracellular)
   Genes: USA300HOU_1407